AGORA2 Acinetobacter baumannii AB TG2023: Tetrahydrobiopterin metabolism
Organism: Acinetobacter baumannii AB TG2023
3 reactions and 3 genes.

- 6,7-dihydrobiopterin + H+ + NADH → NAD+ + 5,6,7,8-tetrahydrobiopterin in the cytosol. 6, 7-Dihydropteridine Reductase (EC 1.5.1.34), encoded by B773_RS0110575 or B773_RS0118920.
- GTP + H2O → 7,8-dihydroneopterin 3-triphosphate(4-) + Formate + H+ in the cytosol. GTP Cyclohydrolase I (EC 3.5.4.16), encoded by 1221276.3.2204_1.peg.
- 6,7-dihydrobiopterin + H+ + NADPH → NADP+ + 5,6,7,8-tetrahydrobiopterin in the cytosol. NADPH:6, 7-Dihydropteridine Oxidoreductase Ec:1.5.1.34, encoded by B773_RS0118920 or B773_RS0110575.

Genes: B773_RS0110575, B773_RS0118920, 1221276.3.2204_1.peg